AGORA2 Acinetobacter baumannii AB 908 13: Glycerophospholipid metabolism (part 1 of 2)
Organism: Acinetobacter baumannii AB 908 13
182 reactions and 24 genes.

1. 14-methyl-hexa-decanoyl-ACP[acyl-carrier-protein] transferase, EC 2.3.1.180
   14-methyl-hexa-decanoyl-ACP + Coenzyme A <-> acyl carrier protein + fa12coa,Anteiso-C17:0 CoA Anteisoheptadecanoyl-CoA  (cytosol)
   Genes: B763_RS0103975 or B763_RS0105245

2. 2-methylbutanoyl-CoA[acyl-carrier-protein] transferase, EC 2.3.1.180
   2-methylbutanoyl-CoA(4-) + acyl carrier protein <-> 2-methylbutanoyl-ACP,2-methylbutyryl-ACP + Coenzyme A  (cytosol)
   Genes: B763_RS0105245 or B763_RS0103975

3. 12-methyl-tetra-decanoyl-ACP[acyl-carrier-protein] transferase, EC 2.3.1.180
   12-methyl-tetra-decanoyl-ACP + Coenzyme A <-> acyl carrier protein + fa4coa,Anteiso-C15:0 CoA Anteisopentadecanoyl-CoA  (cytosol)
   Genes: B763_RS0103975 or B763_RS0105245

4. 2-methylpropionyl-CoA[acyl-carrier-protein] transferase, EC 2.3.1.180
   acyl carrier protein + isobutyryl-CoA(4-) <-> 2-methylpropionyl-ACP,isobutyryl-ACP + Coenzyme A  (cytosol)
   Genes: B763_RS0105245 or B763_RS0103975

5. 14-methyl-pentadecanoyl-ACP[acyl-carrier-protein] transferase, EC 2.3.1.180
   14-methyl-pentadecanoyl-ACP + Coenzyme A <-> acyl carrier protein + fa6coa,Iso-C16:0 CoA Isohexadecanoyl-CoA  (cytosol)
   Genes: B763_RS0103975 or B763_RS0105245

6. 15-methyl-hexa-decanoyl-ACP[acyl-carrier-protein] transferase, EC 2.3.1.180
   15-methyl-hexa-decanoyl-ACP + Coenzyme A <-> acyl carrier protein + fa11coa, Iso-C17:0 CoA Isoheptadecanoyl-CoA  (cytosol)
   Genes: B763_RS0105245 or B763_RS0103975

7. 13-methyl-tetra-decanoyl-ACP[acyl-carrier-protein] transferase, EC 2.3.1.180
   13-methyl-tetra-decanoyl-ACP + Coenzyme A <-> acyl carrier protein + fa3coa,Iso-C15:0 CoA Isopentadecanoyl-CoA  (cytosol)
   Genes: B763_RS0103975 or B763_RS0105245

8. 12-methyl-tridecanoyl-ACP[acyl-carrier-protein] transferase, EC 2.3.1.180
   12-methyl-tridecanoyl-ACP + Coenzyme A <-> acyl carrier protein + fa1coa,Iso-C14:0 CoA Isotetradecanoyl-CoA  (cytosol)
   Genes: B763_RS0103975 or B763_RS0105245

9. 3-methylbutanoyl-CoA[acyl-carrier-protein] transferase, EC 2.3.1.180
   acyl carrier protein + Isovaleryl-CoA <-> 3-methylbutanoyl-ACP,isovaleryl-ACP + Coenzyme A  (cytosol)
   Genes: B763_RS0103975 or B763_RS0105245

10. hexadecanoyl-ACP[acyl-carrier-protein] transferase, EC 2.3.1.180
   Coenzyme A + Palmitoyl-ACP (n-C16:0ACP) <-> acyl carrier protein + Palmitoyl-CoA (n-C16:0CoA)  (cytosol)
   Genes: B763_RS0103975 or B763_RS0105245

11. stearyl-ACP[acyl-carrier-protein] transferase, EC 2.3.1.180
   Coenzyme A + Octadecanoyl-ACP (n-C18:0ACP) <-> acyl carrier protein + Stearoyl-CoA (n-C18:0CoA)  (cytosol)
   Genes: B763_RS0105245 or B763_RS0103975

12. tetradecanoyl-ACP[acyl-carrier-protein] transferase, EC 2.3.1.180
   Coenzyme A + Myristoyl-ACP (n-C14:0ACP) <-> acyl carrier protein + Tetradecanoyl-CoA (n-C14:0CoA)  (cytosol)
   Genes: B763_RS0105245 or B763_RS0103975

13. myristoyl-1-acylglycerol-3-phosphate O-acyltransferase, EC 2.3.1.51
   1-tetradecanoyl-sn-glycerol 3-phosphate + Tetradecanoyl-CoA (n-C14:0CoA) -> Coenzyme A + 1,2-ditetradecanoyl-sn-glycerol 3-phosphate  (cytosol)
   Genes: B763_RS0116440 or B763_RS0101400

14. CDP-diacylglycerol synthetase (n-C14:0), EC 2.7.7.41
   CTP + proton + 1,2-ditetradecanoyl-sn-glycerol 3-phosphate -> CDP-1,2-ditetradecanoylglycerol + Diphosphate  (cytosol)
   Genes: B763_RS0102255

15. Phosphatidylglycerol synthase (n-C14:0), EC 2.7.8.5
   CDP-1,2-ditetradecanoylglycerol + Glycerol 3-phosphate -> CMP + proton + Phosphatidylglycerophosphate (ditetradecanoyl, n-C14:0)  (cytosol)
   Genes: B763_RS0115570

16. phosphatidylglycerol phosphate phosphatase (n-C14:0), EC 3.1.3.27
   Water + Phosphatidylglycerophosphate (ditetradecanoyl, n-C14:0) -> Phosphatidylglycerol (ditetradecanoyl, n-C14:0) + hydrogenphosphate  (cytosol)
   Genes: B763_RS0112455

17. myristoyl-cardiolipin synthase, EC 2.7.8.-
   2 Phosphatidylglycerol (ditetradecanoyl, n-C14:0) <-> cardiolipin (tetratetradecanoyl, n-C14:0) + Glycerol  (cytosol)
   Genes: B763_RS0116445 or B763_RS0106215

18. palmitoyl-cardiolipin synthase, EC 2.7.8.-
   2 Phosphatidylglycerol (dihexadecanoyl, n-C16:0) <-> cardiolipin (tetrahexadecanoyl, n-C16:0) + Glycerol  (cytosol)
   Genes: B763_RS0116445 or B763_RS0106215

19. stearoyl-cardiolipin synthase, EC 2.7.8.-
   2 Phosphatidylglycerol (dioctadecanoyl, n-C18:0) <-> cardiolipin (tetraoctadecanoyl, n-C18:0) + Glycerol  (cytosol)
   Genes: B763_RS0116445 or B763_RS0106215

20. anteisopentadecanoyl-cardiolipin synthase, EC 2.7.8.-
   2 Phosphatidylglycerol (12-methyl-tetradecanoyl, anteiso-C15) <-> cardiolipin (12-methyl-tetradecanoyl, anteiso-C15) + Glycerol  (cytosol)
   Genes: B763_RS0116445 or B763_RS0106215

21. anteisoheptadecanoyl-cardiolipin synthase, EC 2.7.8.-
   2 Phosphatidylglycerol (14-methyl-hexadecanoyl, anteiso-C17) <-> cardiolipin (14-methyl-hexadecanoyl, anteiso-C17) + Glycerol  (cytosol)
   Genes: B763_RS0106215 or B763_RS0116445

22. isotetradecanoyl-cardiolipin synthase, EC 2.7.8.-
   2 Phosphatidylglycerol (12-methyltridecanoyl, iso-C14) <-> cardiolipin (12-methyl-tridecanoyl, iso-C14) + Glycerol  (cytosol)
   Genes: B763_RS0116445 or B763_RS0106215

23. isopentadecanoyl-cardiolipin synthase, EC 2.7.8.-
   2 Phosphatidylglycerol (13-methyltetradecanoyl, iso-C15) <-> cardiolipin (13-methyl-tetradecanoyl, iso-C15) + Glycerol  (cytosol)
   Genes: B763_RS0116445 or B763_RS0106215

24. isohexadecanoyl-cardiolipin synthase, EC 2.7.8.-
   2 Phosphatidylglycerol (14-methylpentadecanoyl, iso-C16) <-> cardiolipin (14-methyl-pentadecanoyl, iso-C16) + Glycerol  (cytosol)
   Genes: B763_RS0106215 or B763_RS0116445

25. isoheptadecanoyl-cardiolipin synthase, EC 2.7.8.-
   2 Phosphatidylglycerol (15-methyl-hexadecanoyl, iso-C17) <-> cardiolipin (15-methyl-hexadecanoyl, iso-C17) + Glycerol  (cytosol)
   Genes: B763_RS0116445 or B763_RS0106215

26. Glycerol Kinase, EC 2.7.1.30
   ATP + Glycerol -> ADP + Glycerol 3-phosphate + proton  (cytosol)
   Genes: B763_RS0117700

27. glycerol-3-phosphate acyltransferase (C12:0), EC 2.3.1.15
   Dodecanoyl-ACP (n-C12:0ACP) + Glycerol 3-phosphate -> 1-acyl-sn-glycerol 3-phosphate(2-) + acyl carrier protein  (cytosol)
   Genes: B763_RS0101015

28. 1-tetradecanoyl-sn-glycerol 3-phosphate O-acyltransferase (n-C12:0), EC 2.3.1.51
   1-acyl-sn-glycerol 3-phosphate(2-) + Dodecanoyl-ACP (n-C12:0ACP) -> acyl carrier protein + 1,2-didodecanoyl-sn-glycerol 3-phosphate  (cytosol)
   Genes: B763_RS0101400 or B763_RS0116440

29. CDP-diacylglycerol synthetase (n-C12:0), EC 2.7.7.41
   CTP + proton + 1,2-didodecanoyl-sn-glycerol 3-phosphate -> CDP-1,2-didodecanoylglycerol + Diphosphate  (cytosol)
   Genes: B763_RS0102255

30. Phosphatidylglycerol synthase (n-C12:0), EC 2.7.8.5
   CDP-1,2-didodecanoylglycerol + Glycerol 3-phosphate -> CMP + proton + Phosphatidylglycerophosphate (didodecanoyl, n-C12:0)  (cytosol)
   Genes: B763_RS0115570

31. phosphatidylglycerol phosphate phosphatase (n-C14:0), EC 3.1.3.27
   Water + Phosphatidylglycerophosphate (didodecanoyl, n-C12:0) -> Phosphatidylglycerol (didodecanoyl, n-C12:0) + hydrogenphosphate  (cytosol)
   Genes: B763_RS0112455

32. Phosphatidylserine syntase (n-C12:0), EC 2.7.8.8
   CDP-1,2-didodecanoylglycerol + L-serine -> CMP + proton + phosphatidylserine (didodecanoyl, n-C12:0)  (cytosol)
   Genes: B763_RS0114470

33. Phosphatidylserine decarboxylase (n-C12:0), EC 4.1.1.65
   proton + phosphatidylserine (didodecanoyl, n-C12:0) -> Carbon dioxide + phosphatidylethanolamine (didodecanoyl, n-C12:0)  (cytosol)
   Genes: B763_RS0112395

34. Lysophospholipase L1 (2-acylglycerophosphotidate, n-C12:0), EC 3.1.1.5
   1-acyl-sn-glycerol 3-phosphate(2-) + Water -> laurate + Glycerol 3-phosphate + proton  (cytosol)
   Genes: B763_RS0106700 or B763_RS0110695 or B763_RS0112240 or B763_RS0109655

35. glycerol-3-phosphate acyltransferase (C14:0), EC 2.3.1.15
   Glycerol 3-phosphate + Myristoyl-ACP (n-C14:0ACP) -> 1-tetradecanoyl-sn-glycerol 3-phosphate + acyl carrier protein  (cytosol)
   Genes: B763_RS0101015

36. 1-tetradecanoyl-sn-glycerol 3-phosphate O-acyltransferase (n-C14:0), EC 2.3.1.51
   1-tetradecanoyl-sn-glycerol 3-phosphate + Myristoyl-ACP (n-C14:0ACP) -> acyl carrier protein + 1,2-ditetradecanoyl-sn-glycerol 3-phosphate  (cytosol)
   Genes: B763_RS0101400 or B763_RS0116440

37. Lysophospholipase L1 (2-acylglycerophosphotidate, n-C14:0), EC 3.1.1.5
   1-tetradecanoyl-sn-glycerol 3-phosphate + Water -> Glycerol 3-phosphate + proton + tetradecanoate (n-C14:0)  (cytosol)
   Genes: B763_RS0109655 or B763_RS0112240 or B763_RS0106700 or B763_RS0110695

38. glycerol-3-phosphate acyltransferase (C14:1), EC 2.3.1.15
   Glycerol 3-phosphate + cis-tetradec-7-enoyl-[acyl-carrier protein] (n-C14:1) -> 1-tetradec-7-enoyl-sn-glycerol 3-phosphate + acyl carrier protein  (cytosol)
   Genes: B763_RS0101015

39. 1-tetradec-7-enoyl-sn-glycerol 3-phosphate O-acyltransferase (n-C14:1), EC 2.3.1.51
   1-tetradec-7-enoyl-sn-glycerol 3-phosphate + cis-tetradec-7-enoyl-[acyl-carrier protein] (n-C14:1) -> acyl carrier protein + 1,2-ditetradec-7-enoyl-sn-glycerol 3-phosphate  (cytosol)
   Genes: B763_RS0116440 or B763_RS0101400

40. CDP-diacylglycerol synthetase (n-C14:1), EC 2.7.7.41
   CTP + proton + 1,2-ditetradec-7-enoyl-sn-glycerol 3-phosphate -> CDP-1,2-ditetradec-7-enoylglycerol + Diphosphate  (cytosol)
   Genes: B763_RS0102255

41. Phosphatidylglycerol synthase (n-C14:1), EC 2.7.8.5
   CDP-1,2-ditetradec-7-enoylglycerol + Glycerol 3-phosphate -> CMP + proton + Phosphatidylglycerophosphate (ditetradec-7-enoyl, n-C14:1)  (cytosol)
   Genes: B763_RS0115570

42. phosphatidylglycerol phosphate phosphatase (n-C14:1), EC 3.1.3.27
   Water + Phosphatidylglycerophosphate (ditetradec-7-enoyl, n-C14:1) -> Phosphatidylglycerol (ditetradec-7-enoyl, n-C14:1) + hydrogenphosphate  (cytosol)
   Genes: B763_RS0112455

43. Phosphatidylserine syntase (n-C14:1), EC 2.7.8.8
   CDP-1,2-ditetradec-7-enoylglycerol + L-serine -> CMP + proton + phosphatidylserine (ditetradec-7-enoyl, n-C14:1)  (cytosol)
   Genes: B763_RS0114470

44. Phosphatidylserine decarboxylase (n-C14:1), EC 4.1.1.65
   proton + phosphatidylserine (ditetradec-7-enoyl, n-C14:1) -> Carbon dioxide + phosphatidylethanolamine (ditetradec-7-enoyl, n-C14:1)  (cytosol)
   Genes: B763_RS0112395

45. Lysophospholipase L1 (2-acylglycerophosphotidate, n-C14:1), EC 3.1.1.5
   1-tetradec-7-enoyl-sn-glycerol 3-phosphate + Water -> Glycerol 3-phosphate + proton + tetradecenoate (n-C14:1)  (cytosol)
   Genes: B763_RS0112240 or B763_RS0109655 or B763_RS0106700 or B763_RS0110695

46. glycerol-3-phosphate acyltransferase (C16:0), EC 2.3.1.15
   Glycerol 3-phosphate + Palmitoyl-ACP (n-C16:0ACP) -> 1-hexadecanoyl-sn-glycerol 3-phosphate + acyl carrier protein  (cytosol)
   Genes: B763_RS0101015

47. palmitoyl-1-acylglycerol-3-phosphate O-acyltransferase, EC 2.3.1.51
   1-hexadecanoyl-sn-glycerol 3-phosphate + Palmitoyl-CoA (n-C16:0CoA) -> Coenzyme A + 1,2-dihexadecanoyl-sn-glycerol 3-phosphate  (cytosol)
   Genes: B763_RS0116440 or B763_RS0101400

48. CDP-diacylglycerol synthetase (n-C16:0), EC 2.7.7.41
   CTP + proton + 1,2-dihexadecanoyl-sn-glycerol 3-phosphate -> CDP-1,2-dihexadecanoylglycerol + Diphosphate  (cytosol)
   Genes: B763_RS0102255

49. Phosphatidylglycerol synthase (n-C16:0), EC 2.7.8.5
   CDP-1,2-dihexadecanoylglycerol + Glycerol 3-phosphate -> CMP + proton + Phosphatidylglycerophosphate (dihexadecanoyl, n-C16:0)  (cytosol)
   Genes: B763_RS0115570

50. phosphatidylglycerol phosphate phosphatase (n-C16:0), EC 3.1.3.27
   Water + Phosphatidylglycerophosphate (dihexadecanoyl, n-C16:0) -> Phosphatidylglycerol (dihexadecanoyl, n-C16:0) + hydrogenphosphate  (cytosol)
   Genes: B763_RS0112455

51. Phosphatidylserine syntase (n-C16:0), EC 2.7.8.8
   CDP-1,2-dihexadecanoylglycerol + L-serine -> CMP + proton + phosphatidylserine (dihexadecanoyl, n-C16:0)  (cytosol)
   Genes: B763_RS0114470

52. Phosphatidylserine decarboxylase (n-C16:0), EC 4.1.1.65
   proton + phosphatidylserine (dihexadecanoyl, n-C16:0) -> Carbon dioxide + phosphatidylethanolamine (dihexadecanoyl, n-C16:0)  (cytosol)
   Genes: B763_RS0112395

53. 1-hexadecanoyl-sn-glycerol 3-phosphate O-acyltransferase (n-C16:0), EC 2.3.1.51
   1-hexadecanoyl-sn-glycerol 3-phosphate + Palmitoyl-ACP (n-C16:0ACP) -> acyl carrier protein + 1,2-dihexadecanoyl-sn-glycerol 3-phosphate  (cytosol)
   Genes: B763_RS0101400 or B763_RS0116440

54. Lysophospholipase L1 (2-acylglycerophosphotidate, n-C16:0), EC 3.1.1.5
   1-hexadecanoyl-sn-glycerol 3-phosphate + Water -> Glycerol 3-phosphate + proton + Hexadecanoate (n-C16:0)  (cytosol)
   Genes: B763_RS0110695 or B763_RS0106700 or B763_RS0112240 or B763_RS0109655

55. glycerol-3-phosphate acyltransferase (C16:1), EC 2.3.1.15
   Glycerol 3-phosphate + cis-hexadec-9-enoyl-[acyl-carrier protein] (n-C16:1) -> 1-hexadec-9-enoyl-sn-glycerol 3-phosphate + acyl carrier protein  (cytosol)
   Genes: B763_RS0101015

56. 1-hexadec-7-enoyl-sn-glycerol 3-phosphate O-acyltransferase (n-C16:1), EC 2.3.1.51
   1-hexadec-9-enoyl-sn-glycerol 3-phosphate + cis-hexadec-9-enoyl-[acyl-carrier protein] (n-C16:1) -> acyl carrier protein + 1,2-dihexadec-9-enoyl-sn-glycerol 3-phosphate  (cytosol)
   Genes: B763_RS0101400 or B763_RS0116440

57. CDP-diacylglycerol synthetase (n-C16:1), EC 2.7.7.41
   CTP + proton + 1,2-dihexadec-9-enoyl-sn-glycerol 3-phosphate -> CDP-1,2-dihexadec-9-enoylglycerol + Diphosphate  (cytosol)
   Genes: B763_RS0102255

58. Phosphatidylglycerol synthase (n-C16:1), EC 2.7.8.5
   CDP-1,2-dihexadec-9-enoylglycerol + Glycerol 3-phosphate -> CMP + proton + Phosphatidylglycerophosphate (dihexadec-9-enoyl, n-C16:1)  (cytosol)
   Genes: B763_RS0115570

59. phosphatidylglycerol phosphate phosphatase (n-C16:1), EC 3.1.3.27
   Water + Phosphatidylglycerophosphate (dihexadec-9-enoyl, n-C16:1) -> Phosphatidylglycerol (dihexadec-9-enoyl, n-C16:1) + hydrogenphosphate  (cytosol)
   Genes: B763_RS0112455

60. Phosphatidylserine syntase (n-C16:1), EC 2.7.8.8
   CDP-1,2-dihexadec-9-enoylglycerol + L-serine -> CMP + proton + phosphatidylserine (dihexadec-9-enoyl, n-C16:1)  (cytosol)
   Genes: B763_RS0114470

61. Phosphatidylserine decarboxylase (n-C16:1), EC 4.1.1.65
   proton + phosphatidylserine (dihexadec-9-enoyl, n-C16:1) -> Carbon dioxide + phosphatidylethanolamine (dihexadec-9enoyl, n-C16:1)  (cytosol)
   Genes: B763_RS0112395

62. Lysophospholipase L1 (2-acylglycerophosphotidate, n-C16:1), EC 3.1.1.5
   1-hexadec-9-enoyl-sn-glycerol 3-phosphate + Water -> Glycerol 3-phosphate + proton + Hexadecenoate (n-C16:1)  (cytosol)
   Genes: B763_RS0109655 or B763_RS0112240 or B763_RS0110695 or B763_RS0106700

63. glycerol-3-phosphate acyltransferase (C18:0), EC 2.3.1.15
   Glycerol 3-phosphate + Octadecanoyl-ACP (n-C18:0ACP) -> 1-octadecanoyl-sn-glycerol 3-phosphate + acyl carrier protein  (cytosol)
   Genes: B763_RS0101015

64. stearoyl-1-acylglycerol-3-phosphate O-acyltransferase, EC 2.3.1.51
   1-octadecanoyl-sn-glycerol 3-phosphate + Stearoyl-CoA (n-C18:0CoA) -> Coenzyme A + 1,2-dioctadecanoyl-sn-glycerol 3-phosphate  (cytosol)
   Genes: B763_RS0116440 or B763_RS0101400

65. CDP-diacylglycerol synthetase (n-C18:0), EC 2.7.7.41
   CTP + proton + 1,2-dioctadecanoyl-sn-glycerol 3-phosphate -> CDP-1,2-dioctadecanoylglycerol + Diphosphate  (cytosol)
   Genes: B763_RS0102255

66. Phosphatidylglycerol synthase (n-C18:0), EC 2.7.8.5
   CDP-1,2-dioctadecanoylglycerol + Glycerol 3-phosphate -> CMP + proton + Phosphatidylglycerophosphate (dioctadecanoyl, n-C18:0)  (cytosol)
   Genes: B763_RS0115570

67. phosphatidylglycerol phosphate phosphatase (n-C18:0), EC 3.1.3.27
   Water + Phosphatidylglycerophosphate (dioctadecanoyl, n-C18:0) -> Phosphatidylglycerol (dioctadecanoyl, n-C18:0) + hydrogenphosphate  (cytosol)
   Genes: B763_RS0112455

68. Phosphatidylserine syntase (n-C18:0), EC 2.7.8.8
   CDP-1,2-dioctadecanoylglycerol + L-serine -> CMP + proton + phosphatidylserine (dioctadecanoyl, n-C18:0)  (cytosol)
   Genes: B763_RS0114470

69. Phosphatidylserine decarboxylase (n-C18:0), EC 4.1.1.65
   proton + phosphatidylserine (dioctadecanoyl, n-C18:0) -> Carbon dioxide + phosphatidylethanolamine (dioctadecanoyl, n-C18:0)  (cytosol)
   Genes: B763_RS0112395

70. 1-octadecanoyl-sn-glycerol 3-phosphate O-acyltransferase (n-C18:0), EC 2.3.1.51
   1-octadecanoyl-sn-glycerol 3-phosphate + Octadecanoyl-ACP (n-C18:0ACP) -> acyl carrier protein + 1,2-dioctadecanoyl-sn-glycerol 3-phosphate  (cytosol)
   Genes: B763_RS0101400 or B763_RS0116440

71. Lysophospholipase L1 (2-acylglycerophosphotidate, n-C18:0), EC 3.1.1.5
   1-octadecanoyl-sn-glycerol 3-phosphate + Water -> Glycerol 3-phosphate + proton + octadecanoate (n-C18:0)  (cytosol)
   Genes: B763_RS0106700 or B763_RS0110695 or B763_RS0109655 or B763_RS0112240

72. glycerol-3-phosphate acyltransferase (C18:1), EC 2.3.1.15
   Glycerol 3-phosphate + cis-octadec-11-enoyl-[acyl-carrier protein] (n-C18:1) -> 1-octadec-11-enoyl-sn-glycerol 3-phosphate + acyl carrier protein  (cytosol)
   Genes: B763_RS0101015

73. 1-octadec-7-enoyl-sn-glycerol 3-phosphate O-acyltransferase (n-C18:1), EC 2.3.1.51
   1-octadec-11-enoyl-sn-glycerol 3-phosphate + cis-octadec-11-enoyl-[acyl-carrier protein] (n-C18:1) -> acyl carrier protein + 1,2-dioctadec-11-enoyl-sn-glycerol 3-phosphate  (cytosol)
   Genes: B763_RS0101400 or B763_RS0116440

74. CDP-diacylglycerol synthetase (n-C18:1), EC 2.7.7.41
   CTP + proton + 1,2-dioctadec-11-enoyl-sn-glycerol 3-phosphate -> CDP-1,2-dioctadec-11-enoylglycerol + Diphosphate  (cytosol)
   Genes: B763_RS0102255

75. Phosphatidylglycerol synthase (n-C18:1), EC 2.7.8.5
   CDP-1,2-dioctadec-11-enoylglycerol + Glycerol 3-phosphate -> CMP + proton + Phosphatidylglycerophosphate (dioctadec-11-enoyl, n-C18:1)  (cytosol)
   Genes: B763_RS0115570

76. phosphatidylglycerol phosphate phosphatase (n-C18:1), EC 3.1.3.27
   Water + Phosphatidylglycerophosphate (dioctadec-11-enoyl, n-C18:1) -> Phosphatidylglycerol (dioctadec-11-enoyl, n-C18:1) + hydrogenphosphate  (cytosol)
   Genes: B763_RS0112455

77. Phosphatidylserine syntase (n-C18:1), EC 2.7.8.8
   CDP-1,2-dioctadec-11-enoylglycerol + L-serine -> CMP + proton + phosphatidylserine (dioctadec-11-enoyl, n-C18:1)  (cytosol)
   Genes: B763_RS0114470

78. Phosphatidylserine decarboxylase (n-C18:1), EC 4.1.1.65
   proton + phosphatidylserine (dioctadec-11-enoyl, n-C18:1) -> Carbon dioxide + phosphatidylethanolamine (dioctadec-11-enoyl, n-C18:1)  (cytosol)
   Genes: B763_RS0112395

79. Lysophospholipase L1 (2-acylglycerophosphotidate, n-C18:1), EC 3.1.1.5
   1-octadec-11-enoyl-sn-glycerol 3-phosphate + Water -> Glycerol 3-phosphate + proton + octadecenoate (n-C18:1)  (cytosol)
   Genes: B763_RS0106700 or B763_RS0110695 or B763_RS0109655 or B763_RS0112240

80. anteisopentadecanoyl-glycerol-3-phosphate O-acyltransferase, EC 2.3.1.15
   fa4coa,Anteiso-C15:0 CoA Anteisopentadecanoyl-CoA + Glycerol 3-phosphate + proton -> 1-anteisopentadecanoyl-sn-glycerol 3-phosphate (12-methyl-tetradecanoyl, anteiso-C15) + Coenzyme A  (cytosol)
   Genes: B763_RS0101015

81. anteisopentadecanoyl-1-acylglycerol-3-phosphate O-acyltransferase, EC 2.3.1.51
   1-anteisopentadecanoyl-sn-glycerol 3-phosphate (12-methyl-tetradecanoyl, anteiso-C15) + fa4coa,Anteiso-C15:0 CoA Anteisopentadecanoyl-CoA -> Coenzyme A + proton + 1,2-dianteisopentadecanoyl-sn-glycerol 3-phosphate (12-methyl-tetradecanoyl, anteiso-C15)  (cytosol)
   Genes: B763_RS0116440 or B763_RS0101400

82. anteisopentadecanoyl-phosphatidate cytidylyltransferase, EC 2.7.7.41
   CTP + proton + 1,2-dianteisopentadecanoyl-sn-glycerol 3-phosphate (12-methyl-tetradecanoyl, anteiso-C15) -> CDP-1,2-dianteisopentadecanoylglycerol (12-methyl-tetradecanoyl, anteiso-C15) + Diphosphate  (cytosol)
   Genes: B763_RS0102255

83. anteisopentadecanoyl-CDPdiacylglycerolsn-glycerol-3-phosphate 3-phosphatidyltransferase, EC 2.7.8.5
   CDP-1,2-dianteisopentadecanoylglycerol (12-methyl-tetradecanoyl, anteiso-C15) + Glycerol 3-phosphate -> CMP + proton + Phosphatidylglycerophosphate (12-methyl-tetradecanoyl, anteiso-C15)  (cytosol)
   Genes: B763_RS0115570

84. anteisopentadecanoyl-Phosphatidylglycerophosphate phosphohydrolase, EC 3.1.3.27
   Water + Phosphatidylglycerophosphate (12-methyl-tetradecanoyl, anteiso-C15) -> Phosphatidylglycerol (12-methyl-tetradecanoyl, anteiso-C15) + hydrogenphosphate  (cytosol)
   Genes: B763_RS0112455

85. anteisopentadecanoyl-CDPdiacylglycerol-serine O-phosphatidyltransferase, EC 2.7.8.8
   CDP-1,2-dianteisopentadecanoylglycerol (12-methyl-tetradecanoyl, anteiso-C15) + L-serine -> CMP + proton + Phosphatidylserine (12-methyl-tetradecanoyl, anteiso-C15)  (cytosol)
   Genes: B763_RS0114470

86. anteisopentadecanoyl-phosphatidylserine decarboxylase, EC 4.1.1.65
   proton + Phosphatidylserine (12-methyl-tetradecanoyl, anteiso-C15) -> Carbon dioxide + Phosphatidylethanolamine (12-methyl-tetradecanoyl, anteiso-C15)  (cytosol)
   Genes: B763_RS0112395

87. anteisoheptadecanoyl-glycerol-3-phosphate O-acyltransferase, EC 2.3.1.15
   fa12coa,Anteiso-C17:0 CoA Anteisoheptadecanoyl-CoA + Glycerol 3-phosphate -> 1-anteisoheptadecanoyl-sn-glycerol 3-phosphate (14-methyl-hexadecanoyl, anteiso-C17) + Coenzyme A  (cytosol)
   Genes: B763_RS0101015

88. anteisoheptadecanoyl-1-acylglycerol-3-phosphate O-acyltransferase, EC 2.3.1.51
   1-anteisoheptadecanoyl-sn-glycerol 3-phosphate (14-methyl-hexadecanoyl, anteiso-C17) + fa12coa,Anteiso-C17:0 CoA Anteisoheptadecanoyl-CoA -> Coenzyme A + 1,2-dianteisoheptadecanoyl-sn-glycerol 3-phosphate (14-methyl-hexadecanoyl, anteiso-C17)  (cytosol)
   Genes: B763_RS0116440 or B763_RS0101400

89. anteisoheptadecanoyl-phosphatidate cytidylyltransferase, EC 2.7.7.41
   CTP + proton + 1,2-dianteisoheptadecanoyl-sn-glycerol 3-phosphate (14-methyl-hexadecanoyl, anteiso-C17) -> CDP-1,2-dianteisoheptadecanoylglycerol (14-methyl-hexadecanoyl, anteiso-C17) + Diphosphate  (cytosol)
   Genes: B763_RS0102255

90. anteisoheptadecanoyl-CDPdiacylglycerolsn-glycerol-3-phosphate 3-phosphatidyltransferase, EC 2.7.8.5
   CDP-1,2-dianteisoheptadecanoylglycerol (14-methyl-hexadecanoyl, anteiso-C17) + Glycerol 3-phosphate -> CMP + proton + Phosphatidylglycerophosphate (14-methyl-hexadecanoyl, anteiso-C17)  (cytosol)
   Genes: B763_RS0115570

91. anteisoheptadecanoyl-Phosphatidylglycerophosphate phosphohydrolase, EC 3.1.3.27
   Water + Phosphatidylglycerophosphate (14-methyl-hexadecanoyl, anteiso-C17) -> Phosphatidylglycerol (14-methyl-hexadecanoyl, anteiso-C17) + hydrogenphosphate  (cytosol)
   Genes: B763_RS0112455

92. anteisoheptadecanoyl-CDPdiacylglycerol-serine O-phosphatidyltransferase, EC 2.7.8.8
   CDP-1,2-dianteisoheptadecanoylglycerol (14-methyl-hexadecanoyl, anteiso-C17) + L-serine -> CMP + proton + Phosphatidylserine (14-methyl-hexadecanoyl, anteiso-C17)  (cytosol)
   Genes: B763_RS0114470

93. anteisoheptadecanoyl-phosphatidylserine decarboxylase, EC 4.1.1.65
   proton + Phosphatidylserine (14-methyl-hexadecanoyl, anteiso-C17) -> Carbon dioxide + Phosphatidylethanolamine (14-methyl-hexadecanoyl, anteiso-C17)  (cytosol)
   Genes: B763_RS0112395

94. isotetradecanoyl-glycerol-3-phosphate O-acyltransferase, EC 2.3.1.15
   Glycerol 3-phosphate + proton + fa1coa,Iso-C14:0 CoA Isotetradecanoyl-CoA -> 1-isotetradecanoyl-sn-glycerol 3-phosphate (12-methyl-tridecanoyl, iso-C14) + Coenzyme A  (cytosol)
   Genes: B763_RS0101015

95. isotetradecanoyl-1-acylglycerol-3-phosphate O-acyltransferase, EC 2.3.1.51
   1-isotetradecanoyl-sn-glycerol 3-phosphate (12-methyl-tridecanoyl, iso-C14) + fa1coa,Iso-C14:0 CoA Isotetradecanoyl-CoA -> Coenzyme A + proton + 1,2-diisotetradecanoyl-sn-glycerol 3-phosphate (12-methyl-tridecanoyl, iso-C14)  (cytosol)
   Genes: B763_RS0116440 or B763_RS0101400